Pathway: Toluene degradation - Mycobacterium leprae Br4923
KEGG pathway mlb00623
Organism: Mycobacterium leprae Br4923 (Prokaryotes > Bacteria > Actinomycetota > Mycobacterium)
Derived from the reference map by orthology, which does not show that the pathway is active here.
Only part of this genome's gene assignments is listed here.
Class: Metabolism > Xenobiotics biodegradation and metabolism

## Reactions
- 3-Chloro-2-methyldienelactone => 3-Chloro-2-methylmaleylacetate. 3-Chloro-2-methyldienelactone + H2O <=> 3-Chloro-2-methylmaleylacetate (R09220, EC 3.1.1.45). Catalysed by carboxymethylenebutenolidase: MLBr01444.
- 2-Chloro-5-methyl-cis-dienelactone => 2-Chloro-5-methylmaleylacetate. 2-Chloro-5-methyl-cis-dienelactone + H2O <=> 2-Chloro-5-methylmaleylacetate (R09222, EC 3.1.1.45). Catalysed by carboxymethylenebutenolidase: MLBr01444.
